Path2Models BMID000000141985: Ubiquinone and other terpenoid-quinone biosynthesis
Organism: Actinobacillus pleuropneumoniae serotype 3 (strain JL03)
29 reactions and 32 genes.
The model assigns no subsystems; reactions are grouped by the KEGG pathway of their KEGG reaction, so a group may be only a fragment of its pathway. Arrows are two-way because the pipeline did not curate directions.

1. 4-(2-carboxyphenyl)-4-oxobutanoyl-CoA dehydratase (cyclizing), EC 4.1.3.36
   H2O + 1,4-dihydroxy-2-naphthoyl-CoA(4-) <=> H(+) + 4-(2'-carboxyphenyl)-4-oxobutyryl-CoA  (intracellular)
   Genes: APJL_1860 or MetaCyc_GIX7_1906_MONOMER

2. O-Succinylbenzoate:CoA ligase (AMP-forming), EC 6.2.1.26
   diphosphate(3-) + AMP + 4-(2'-carboxyphenyl)-4-oxobutyryl-CoA <=> CoA + 2-succinatobenzoate + ATP  (intracellular)
   Genes: APJL_0752 or MetaCyc_GIX7_745_MONOMER

3. (1R,6R)-6-hydroxy-2-succinylcyclohexa-2,4-diene-1-carboxylate hydrolyase (2-succinylbenzoate-forming), EC 4.2.1.113
   2-succinatobenzoate + H2O <=> (1R,6R)-2-(3-carboxylatopropanoyl)-6-hydroxycyclohexa-2,4-diene-1-carboxylate  (intracellular)
   Genes: APJL_0369 or MetaCyc_GIX7_373_MONOMER

4. 2-succinyl-6-hydroxy-2,4-cyclohexadiene-1-carboxylate synthase, EC 4.2.99.20
   (1R,6R)-2-(3-carboxylatopropanoyl)-6-hydroxycyclohexa-2,4-diene-1-carboxylate + pyruvate <=> 2-succinyl-5-enolpyruvyl-6-hydroxy-3-cyclohexene-1-carboxylate  (intracellular)
   Genes: APJL_1784 or MetaCyc_GIX7_1827_MONOMER

5. 2-succinyl-5-enolpyruvyl-6-hydroxy-3-cyclohexene-1-carboxylate synthase, EC 2.2.1.9
   H(+) + 2-oxoglutarate + isochorismate(2-) <=> CO(2) + 2-succinyl-5-enolpyruvyl-6-hydroxy-3-cyclohexene-1-carboxylate  (intracellular)
   Genes: APJL_1785 or MetaCyc_GIX7_1828_MONOMER

6. 4-hydroxy-3-polyprenylbenzoate carboxy-lyase, EC 4.1.1.-
   H(+) + 4-Hydroxy-3-polyprenylbenzoate <=> CO(2) + 2-Polyprenylphenol  (intracellular)
   Genes: APJL_0734 or APJL_1471

7. 2-polyprenylphenol,NADPH:oxygen oxidoreductase (6-hydroxylating)
   H2O + NADP(+) + 2-Polyprenyl-6-hydroxyphenol <=> H(+) + dioxygen + 2-Polyprenylphenol + NADPH  (intracellular)
   Genes: APJL_2032

8. R04987, EC 1.14.13.-
   3-(all-trans-octaprenyl)benzene-1,2-diol + H2O + NADP(+) <=> H(+) + 2-octaprenylphenol + dioxygen + NADPH  (intracellular)
   Genes: APJL_2032 or MetaCyc_GIX7_2082_MONOMER

9. 3-octaprenyl-4-hydroxybenzoate carboxy-lyase, EC 4.1.1.-
   H(+) + 4-hydroxy-3-octaprenylbenzoate <=> CO(2) + 2-octaprenylphenol  (intracellular)
   Genes: APJL_0734 or APJL_1471 or MetaCyc_GIX7_726_MONOMER or MetaCyc_GIX7_1490_MONOMER

10. all-trans-polyprenyl diphosphate:1,4-dihydroxy-2-naphthoate polyprenyltransferase, EC 2.5.1.74
   1,4-dihydroxy-2-naphthoate + all-trans-Octaprenyl diphosphate <=> diphosphate(3-) + CO(2) + 2-Demethylmenaquinone  (intracellular)
   Genes: APJL_1483

11. S-adenosyl-L-methione:demethylmenaquinone methyltransferase, EC 2.1.1.163
   H(+) + S-adenosyl-L-homocysteine + Menaquinone <=> S-adenosyl-L-methionine + 2-Demethylmenaquinone  (intracellular)
   Genes: APJL_2030

12. S-adenosyl-L-methionine:3-polyprenylcatechol 1-O-methyltransferase, EC 2.1.1.222
   H(+) + S-adenosyl-L-homocysteine + 2-Polyprenyl-6-methoxyphenol <=> S-adenosyl-L-methionine + 2-Polyprenyl-6-hydroxyphenol  (intracellular)
   Genes: APJL_0296

13. S-adenosyl-L-methionine:3-(all-trans-octaprenyl)benzene-1,2-diol 2-O-methyltransferase, EC 2.1.1.222, 2.1.1.64
   H(+) + 2-methoxy-6-(all-trans-octaprenyl)phenol + S-adenosyl-L-homocysteine <=> S-adenosyl-L-methionine + 3-(all-trans-octaprenyl)benzene-1,2-diol  (intracellular)
   Genes: APJL_0296 or MetaCyc_GIX7_300_MONOMER

14. R08781, EC 2.1.1.114, 2.1.1.64
   S-adenosyl-L-homocysteine + Ubiquinone <=> S-adenosyl-L-methionine + 2-Polyprenyl-3-methyl-5-hydroxy-6-methoxy-1,4-benzoquinone  (intracellular)
   Genes: APJL_0296

15. R08775, EC 1.14.13.-
   H2O + NADP(+) + 2-Polyprenyl-3-methyl-5-hydroxy-6-methoxy-1,4-benzoquinone <=> H(+) + dioxygen + NADPH + 2-Polyprenyl-3-methyl-6-methoxy-1,4-benzoquinone  (intracellular)
   Genes: APJL_1780

16. R08774, EC 2.1.1.201
   S-adenosyl-L-homocysteine + 2-Polyprenyl-3-methyl-6-methoxy-1,4-benzoquinone <=> S-adenosyl-L-methionine + 2-Polyprenyl-6-methoxy-1,4-benzoquinone  (intracellular)
   Genes: APJL_2030

17. R08773, EC 1.14.13.-
   H2O + 2-Polyprenyl-6-methoxy-1,4-benzoquinone <=> dioxygen + 2-Polyprenyl-6-methoxyphenol  (intracellular)
   Genes: APJL_0345

18. R04989, EC 1.14.13.-
   2-methoxy-6-(all-trans-octaprenyl)phenol + dioxygen + NADPH <=> 6-methoxy-2-octaprenyl-1,4-benzoquinone + H2O + NADP(+)  (intracellular)
   Genes: APJL_0345

19. methyltransferase, EC 2.1.1.163, 2.1.1.201
   H(+) + S-adenosyl-L-homocysteine + 2-Octaprenyl-3-methyl-6-methoxy-1,4-benzoquinone <=> S-adenosyl-L-methionine + 6-methoxy-2-octaprenyl-1,4-benzoquinone  (intracellular)
   Genes: APJL_2030

20. R05614, EC 2.1.1.64
   H(+) + S-adenosyl-L-homocysteine + Ubiquinone-8 <=> S-adenosyl-L-methionine + 5-hydroxy-6-methoxy-3-methyl-2-octaprenyl-1,4-benzoquinone  (intracellular)
   Genes: APJL_0296

21. 2-Octaprenyl-3-methyl-6-methoxy-1,4-benzoquinone ,NADPH2:oxygen oxidoreductase, EC 1.14.13.-
   H2O + NADP(+) + 5-hydroxy-6-methoxy-3-methyl-2-octaprenyl-1,4-benzoquinone <=> H(+) + dioxygen + NADPH + 2-Octaprenyl-3-methyl-6-methoxy-1,4-benzoquinone  (intracellular)
   Genes: APJL_1780

22. R06859, EC 2.1.1.163
   H(+) + Phylloquinone + S-adenosyl-L-homocysteine <=> S-adenosyl-L-methionine + demethylphylloquinone  (intracellular)
   Genes: APJL_2030

23. R06858, EC 2.5.1.-
   1,4-dihydroxy-2-naphthoate + Phytyl diphosphate <=> diphosphate(3-) + CO(2) + demethylphylloquinone  (intracellular)
   Genes: APJL_1483

24. Polyisopentenylpyrolinate:4-hydroxybenzoate nonaprenyltransferase, EC 2.5.1.-, 2.5.1.39
   H(+) + diphosphate(3-) + 4-Hydroxy-3-polyprenylbenzoate <=> 4-hydroxybenzoate + all-trans-Polyprenyl diphosphate  (intracellular)
   Genes: APJL_0829

25. chorismate pyruvate-lyase (4-hydroxybenzoate-forming), EC 4.1.3.40
   4-hydroxybenzoate + pyruvate <=> chorismate(2-)  (intracellular)
   Genes: APJL_1879 or MetaCyc_GIX7_1925_MONOMER

26. chorismate hydroxymutase, EC 5.4.4.2, 5.4.99.6
   chorismate(2-) <=> isochorismate(2-)  (intracellular)
   Genes: APJL_1060 or MetaCyc_GIX7_1056_MONOMER

27. all-trans-octaprenyl-diphosphate:4-hydroxybenzoate 3-octaprenyltransferase, EC 2.5.1.-, 2.5.1.39
   4-hydroxybenzoate + all-trans-Octaprenyl diphosphate <=> diphosphate(3-) + 4-hydroxy-3-octaprenylbenzoate  (intracellular)
   Genes: APJL_0829 or MetaCyc_GIX7_824_MONOMER

28. L-tyrosine:2-oxoglutarate aminotransferase, EC 2.6.1.1, 2.6.1.5, 2.6.1.57, 2.6.1.9
   2-oxoglutarate + L-tyrosine zwitterion <=> 3-(4-hydroxyphenyl)pyruvate + L-glutamate  (intracellular)
   Genes: APJL_0652 or APJL_0698 or APJL_2071

29. 1,4-dihydroxy-2-naphthoyl-CoA hydrolase, EC 3.1.2.28
   H2O + 1,4-dihydroxy-2-naphthoyl-CoA(4-) <=> H(+) + CoA + 1,4-dihydroxy-2-naphthoate  (intracellular)
   Genes: MetaCyc_GIX7_316_MONOMER